Transport in Saccharomyces cerevisiae S288C (part 8 of 26)
Subsystem of Model Exported from COBRA Toolbox (hongzhonglu/large_scale_yeast_proteomics_analysis), a genome-scale metabolic model of Saccharomyces cerevisiae S288C. It holds 3822 reactions and 554 genes.
The model file names no subsystems; reactions are grouped by the subsystem or pathway that their identifiers have in BiGG, VMH, KEGG or MetaCyc, so a group may be only a fragment of its pathway.

876. PE (1-16:0, 2-18:1) diacylglycerol (1-16:1, 2-16:1) acyltransferase, ER membrane
   diglyceride (1-16:1, 2-16:1) [endoplasmic reticulum membrane] + phosphatidylethanolamine (1-16:0, 2-18:1) [endoplasmic reticulum membrane] + 0.000106887 YNR008W [cytoplasm] -> triglyceride (1-16:1, 2-16:1, 3-18:1) [endoplasmic reticulum membrane] + 1-acylglycerophosphoethanolamine (16:0) [endoplasmic reticulum membrane]
   Genes: LRO1 [YNR008W]

877. PC (1-16:0, 2-18:1) diacylglycerol (1-16:1, 2-16:1) acyltransferase, ER membrane
   triglyceride (1-16:1, 2-16:1, 3-18:1) [endoplasmic reticulum membrane] + 1-acylglycerophosphocholine (16:0) [endoplasmic reticulum membrane] + 1.4689e-05 YNR008W [cytoplasm] -> diglyceride (1-16:1, 2-16:1) [endoplasmic reticulum membrane] + phosphatidylcholine (1-16:0, 2-18:1) [endoplasmic reticulum membrane]
   Genes: LRO1 [YNR008W]

878. PE (1-16:1, 2-18:1) diacylglycerol (1-16:1, 2-16:1) acyltransferase, ER membrane
   diglyceride (1-16:1, 2-16:1) [endoplasmic reticulum membrane] + phosphatidylethanolamine (1-16:1, 2-18:1) [endoplasmic reticulum membrane] + 2.69163e-05 YNR008W [cytoplasm] -> triglyceride (1-16:1, 2-16:1, 3-18:1) [endoplasmic reticulum membrane] + 1-acylglycerophosphoethanolamine (16:1) [endoplasmic reticulum membrane]
   Genes: LRO1 [YNR008W]

879. PC (1-18:0, 2-18:1) diacylglycerol (1-16:1, 2-16:1) acyltransferase, ER membrane
   triglyceride (1-16:1, 2-16:1, 3-18:1) [endoplasmic reticulum membrane] + 1-acylglycerophosphocholine (18:0) [endoplasmic reticulum membrane] + 0.000287334 YNR008W [cytoplasm] -> diglyceride (1-16:1, 2-16:1) [endoplasmic reticulum membrane] + phosphatidylcholine (1-18:0, 2-18:1) [endoplasmic reticulum membrane]
   Genes: LRO1 [YNR008W]

880. PE (1-18:0, 2-18:1) diacylglycerol (1-16:1, 2-16:1) acyltransferase, ER membrane
   diglyceride (1-16:1, 2-16:1) [endoplasmic reticulum membrane] + phosphatidylethanolamine (1-18:0, 2-18:1) [endoplasmic reticulum membrane] + 3.64617e-05 YNR008W [cytoplasm] -> triglyceride (1-16:1, 2-16:1, 3-18:1) [endoplasmic reticulum membrane] + 1-acylglycerophosphoethanolamine (18:0) [endoplasmic reticulum membrane]
   Genes: LRO1 [YNR008W]

881. PC (1-18:1, 2-18:1) diacylglycerol (1-16:1, 2-16:1) acyltransferase, ER membrane
   triglyceride (1-16:1, 2-16:1, 3-18:1) [endoplasmic reticulum membrane] + 1-acylglycerophosphocholine (18:1) [endoplasmic reticulum membrane] + 0.000118211 YNR008W [cytoplasm] -> diglyceride (1-16:1, 2-16:1) [endoplasmic reticulum membrane] + phosphatidylcholine (1-18:1, 2-18:1) [endoplasmic reticulum membrane]
   Genes: LRO1 [YNR008W]

882. PE (1-18:1, 2-18:1) diacylglycerol (1-16:1, 2-16:1) acyltransferase, ER membrane
   diglyceride (1-16:1, 2-16:1) [endoplasmic reticulum membrane] + phosphatidylethanolamine (1-18:1, 2-18:1) [endoplasmic reticulum membrane] + 0.000187056 YNR008W [cytoplasm] -> triglyceride (1-16:1, 2-16:1, 3-18:1) [endoplasmic reticulum membrane] + 1-acylglycerophosphoethanolamine (18:1) [endoplasmic reticulum membrane]
   Genes: LRO1 [YNR008W]

883. triglyceride (1-16:1, 2-16:1, 3-18:1) [endoplasmic reticulum membrane] SLIME rxn
   triglyceride (1-16:1, 2-16:1, 3-18:1) [endoplasmic reticulum membrane] -> 0.508826 C16:1 chain [cytoplasm] + 0.282467 C18:1 chain [cytoplasm] + 0.829342 triglyceride backbone [endoplasmic reticulum membrane]

884. PE (1-18:1, 2-18:1) diacylglycerol (1-18:1, 2-18:1) acyltransferase, ER membrane
   triglyceride (1-18:1, 2-18:1, 3-18:1) [endoplasmic reticulum membrane] + 1-acylglycerophosphoethanolamine (18:1) [endoplasmic reticulum membrane] + 1.00209e-05 YNR008W [cytoplasm] -> diglyceride (1-18:1, 2-18:1) [endoplasmic reticulum membrane] + phosphatidylethanolamine (1-18:1, 2-18:1) [endoplasmic reticulum membrane]
   Genes: LRO1 [YNR008W]

885. ethanolaminephosphotransferase (1-18:1, 2-18:1), ER membrane
   diglyceride (1-18:1, 2-18:1) [endoplasmic reticulum membrane] + CDP-ethanolamine [endoplasmic reticulum membrane] + 1.65821e-06 YHR123W [cytoplasm] -> H+ [endoplasmic reticulum membrane] + CMP [endoplasmic reticulum membrane] + phosphatidylethanolamine (1-18:1, 2-18:1) [endoplasmic reticulum membrane]
   Genes: EPT1 [YHR123W]

886. PE methyltransferase (1-18:1, 2-18:1), ER membrane
   S-adenosyl-L-methionine [endoplasmic reticulum membrane] + phosphatidylethanolamine (1-18:1, 2-18:1) [endoplasmic reticulum membrane] + 3.21588e-05 YGR157W [cytoplasm] -> H+ [endoplasmic reticulum membrane] + S-adenosyl-L-homocysteine [endoplasmic reticulum membrane] + phosphatidyl-N-methylethanolamine (1-18:1, 2-18:1) [endoplasmic reticulum membrane]
   Genes: CHO2 [YGR157W]

887. phosphatidyl-N-methylethanolamine methyltransferase (1-18:1, 2-18:1), ER membrane
   S-adenosyl-L-methionine [endoplasmic reticulum membrane] + phosphatidyl-N-methylethanolamine (1-18:1, 2-18:1) [endoplasmic reticulum membrane] + 5.85882e-05 YJR073C [cytoplasm] -> H+ [endoplasmic reticulum membrane] + S-adenosyl-L-homocysteine [endoplasmic reticulum membrane] + phosphatidyl-N,N-dimethylethanolamine (1-18:1, 2-18:1) [endoplasmic reticulum membrane]
   Genes: OPI3 [YJR073C]

888. phosphatidyl-N,N-dimethylethanolamine methyltransferase (1-18:1, 2-18:1), ER membrane
   S-adenosyl-L-methionine [endoplasmic reticulum membrane] + phosphatidyl-N,N-dimethylethanolamine (1-18:1, 2-18:1) [endoplasmic reticulum membrane] + 0.000320234 YJR073C [cytoplasm] -> H+ [endoplasmic reticulum membrane] + S-adenosyl-L-homocysteine [endoplasmic reticulum membrane] + phosphatidylcholine (1-18:1, 2-18:1) [endoplasmic reticulum membrane]
   Genes: OPI3 [YJR073C]

889. PC (1-18:1, 2-18:1) diacylglycerol (1-16:0, 2-16:1) acyltransferase, ER membrane
   diglyceride (1-16:0, 2-16:1) [endoplasmic reticulum membrane] + phosphatidylcholine (1-18:1, 2-18:1) [endoplasmic reticulum membrane] + 7.74451e-05 YNR008W [cytoplasm] -> triglyceride (1-16:0, 2-16:1, 3-18:1) [endoplasmic reticulum membrane] + 1-acylglycerophosphocholine (18:1) [endoplasmic reticulum membrane]
   Genes: LRO1 [YNR008W]

890. PC (1-18:1, 2-16:1) diacylglycerol (1-18:0, 2-16:1) acyltransferase, ER membrane
   triglyceride (1-18:0, 2-16:1, 3-16:1) [endoplasmic reticulum membrane] + 1-acylglycerophosphocholine (18:1) [endoplasmic reticulum membrane] + 0.000129665 YNR008W [cytoplasm] -> diglyceride (1-18:0, 2-16:1) [endoplasmic reticulum membrane] + phosphatidylcholine (1-18:1, 2-16:1) [endoplasmic reticulum membrane]
   Genes: LRO1 [YNR008W]

891. cholinephosphotransferase (1-18:0, 2-16:1), ER membrane
   diglyceride (1-18:0, 2-16:1) [endoplasmic reticulum membrane] + CDP-choline [endoplasmic reticulum membrane] + 0.000639278 YNL130C [cytoplasm] -> H+ [endoplasmic reticulum membrane] + CMP [endoplasmic reticulum membrane] + phosphatidylcholine (1-18:0, 2-16:1) [endoplasmic reticulum membrane]
   Genes: CPT1 [YNL130C]

892. PC (1-18:0, 2-16:1) diacylglycerol (1-18:0, 2-16:1) acyltransferase, ER membrane
   diglyceride (1-18:0, 2-16:1) [endoplasmic reticulum membrane] + phosphatidylcholine (1-18:0, 2-16:1) [endoplasmic reticulum membrane] + 0.000178307 YNR008W [cytoplasm] -> triglyceride (1-18:0, 2-16:1, 3-16:1) [endoplasmic reticulum membrane] + 1-acylglycerophosphocholine (18:0) [endoplasmic reticulum membrane]
   Genes: LRO1 [YNR008W]

893. PC (1-16:1, 2-16:1) diacylglycerol (1-18:0, 2-16:1) acyltransferase, ER membrane
   triglyceride (1-18:0, 2-16:1, 3-16:1) [endoplasmic reticulum membrane] + 1-acylglycerophosphocholine (16:1) [endoplasmic reticulum membrane] + 0.000206663 YNR008W [cytoplasm] -> diglyceride (1-18:0, 2-16:1) [endoplasmic reticulum membrane] + phosphatidylcholine (1-16:1, 2-16:1) [endoplasmic reticulum membrane]
   Genes: LRO1 [YNR008W]

894. PE (1-16:0, 2-16:1) diacylglycerol (1-18:0, 2-16:1) acyltransferase, ER membrane
   diglyceride (1-18:0, 2-16:1) [endoplasmic reticulum membrane] + phosphatidylethanolamine (1-16:0, 2-16:1) [endoplasmic reticulum membrane] + 0.000142323 YNR008W [cytoplasm] -> triglyceride (1-18:0, 2-16:1, 3-16:1) [endoplasmic reticulum membrane] + 1-acylglycerophosphoethanolamine (16:0) [endoplasmic reticulum membrane]
   Genes: LRO1 [YNR008W]

895. PC (1-18:0, 2-16:1) diacylglycerol (1-18:0, 2-16:1) acyltransferase, ER membrane
   triglyceride (1-18:0, 2-16:1, 3-16:1) [endoplasmic reticulum membrane] + 1-acylglycerophosphocholine (18:0) [endoplasmic reticulum membrane] + 8.00219e-05 YNR008W [cytoplasm] -> diglyceride (1-18:0, 2-16:1) [endoplasmic reticulum membrane] + phosphatidylcholine (1-18:0, 2-16:1) [endoplasmic reticulum membrane]
   Genes: LRO1 [YNR008W]

896. PE (1-16:1, 2-16:1) diacylglycerol (1-18:0, 2-16:1) acyltransferase, ER membrane
   diglyceride (1-18:0, 2-16:1) [endoplasmic reticulum membrane] + phosphatidylethanolamine (1-16:1, 2-16:1) [endoplasmic reticulum membrane] + 3.23343e-05 YNR008W [cytoplasm] -> triglyceride (1-18:0, 2-16:1, 3-16:1) [endoplasmic reticulum membrane] + 1-acylglycerophosphoethanolamine (16:1) [endoplasmic reticulum membrane]
   Genes: LRO1 [YNR008W]

897. triglyceride (1-18:0, 2-16:1, 3-16:1) [endoplasmic reticulum membrane] SLIME rxn
   triglyceride (1-18:0, 2-16:1, 3-16:1) [endoplasmic reticulum membrane] -> 0.284483 C18:0 chain [cytoplasm] + 0.508826 C16:1 chain [cytoplasm] + 0.831358 triglyceride backbone [endoplasmic reticulum membrane]

898. 1-acylglycerophosphoethanolamine (16:1) transport, ER membrane-lipid particle
   1-acylglycerophosphoethanolamine (16:1) [endoplasmic reticulum membrane] <-> 1-acylglycerophosphoethanolamine (16:1) [lipid particle]

899. lysoPE (1-16:1) oleoyl-CoA acyltransferase, lipid particle
   oleoyl-CoA [lipid particle] + 1-acylglycerophosphoethanolamine (16:1) [lipid particle] + 0.000388204 YMR313C [cytoplasm] -> CoA [lipid particle] + phosphatidylethanolamine (1-16:1, 2-18:1) [lipid particle]
   Genes: TGL3 [YMR313C]

900. phosphatidylethanolamine (1-16:1, 2-18:1) transport, ER membrane-lipid particle
   phosphatidylethanolamine (1-16:1, 2-18:1) [endoplasmic reticulum membrane] <-> phosphatidylethanolamine (1-16:1, 2-18:1) [lipid particle]

901. PE (1-18:0, 2-16:1) diacylglycerol (1-18:0, 2-16:1) acyltransferase, ER membrane
   diglyceride (1-18:0, 2-16:1) [endoplasmic reticulum membrane] + phosphatidylethanolamine (1-18:0, 2-16:1) [endoplasmic reticulum membrane] + 4.30955e-05 YNR008W [cytoplasm] -> triglyceride (1-18:0, 2-16:1, 3-16:1) [endoplasmic reticulum membrane] + 1-acylglycerophosphoethanolamine (18:0) [endoplasmic reticulum membrane]
   Genes: LRO1 [YNR008W]

902. 1-acylglycerophosphoethanolamine (18:0) transport, ER membrane-lipid particle
   1-acylglycerophosphoethanolamine (18:0) [endoplasmic reticulum membrane] <-> 1-acylglycerophosphoethanolamine (18:0) [lipid particle]

903. lysoPE (1-18:0) oleoyl-CoA acyltransferase, lipid particle
   oleoyl-CoA [lipid particle] + 1-acylglycerophosphoethanolamine (18:0) [lipid particle] + 0.000596328 YMR313C [cytoplasm] -> CoA [lipid particle] + phosphatidylethanolamine (1-18:0, 2-18:1) [lipid particle]
   Genes: TGL3 [YMR313C]

904. phosphatidylethanolamine (1-18:0, 2-18:1) transport, ER membrane-lipid particle
   phosphatidylethanolamine (1-18:0, 2-18:1) [endoplasmic reticulum membrane] <-> phosphatidylethanolamine (1-18:0, 2-18:1) [lipid particle]

905. PE (1-18:1, 2-16:1) diacylglycerol (1-18:0, 2-16:1) acyltransferase, ER membrane
   diglyceride (1-18:0, 2-16:1) [endoplasmic reticulum membrane] + phosphatidylethanolamine (1-18:1, 2-16:1) [endoplasmic reticulum membrane] + 1.60575e-05 YNR008W [cytoplasm] -> triglyceride (1-18:0, 2-16:1, 3-16:1) [endoplasmic reticulum membrane] + 1-acylglycerophosphoethanolamine (18:1) [endoplasmic reticulum membrane]
   Genes: LRO1 [YNR008W]

906. 1-acylglycerophosphoethanolamine (18:1) transport, ER membrane-lipid particle
   1-acylglycerophosphoethanolamine (18:1) [endoplasmic reticulum membrane] <-> 1-acylglycerophosphoethanolamine (18:1) [lipid particle]

907. lysoPE (1-18:1) oleoyl-CoA acyltransferase, lipid particle
   oleoyl-CoA [lipid particle] + 1-acylglycerophosphoethanolamine (18:1) [lipid particle] + 0.000421919 YMR313C [cytoplasm] -> CoA [lipid particle] + phosphatidylethanolamine (1-18:1, 2-18:1) [lipid particle]
   Genes: TGL3 [YMR313C]

908. phosphatidylethanolamine (1-18:1, 2-18:1) transport, ER membrane-lipid particle
   phosphatidylethanolamine (1-18:1, 2-18:1) [endoplasmic reticulum membrane] <-> phosphatidylethanolamine (1-18:1, 2-18:1) [lipid particle]

909. PE (1-16:0, 2-18:1) diacylglycerol (1-18:0, 2-16:1) acyltransferase, ER membrane
   diglyceride (1-18:0, 2-16:1) [endoplasmic reticulum membrane] + phosphatidylethanolamine (1-16:0, 2-18:1) [endoplasmic reticulum membrane] + 0.00046843 YNR008W [cytoplasm] -> triglyceride (1-18:0, 2-16:1, 3-18:1) [endoplasmic reticulum membrane] + 1-acylglycerophosphoethanolamine (16:0) [endoplasmic reticulum membrane]
   Genes: LRO1 [YNR008W]

910. 1-acylglycerophosphoethanolamine (16:0) transport, ER membrane-lipid particle
   1-acylglycerophosphoethanolamine (16:0) [endoplasmic reticulum membrane] <-> 1-acylglycerophosphoethanolamine (16:0) [lipid particle]

911. lysoPE (1-16:0) oleoyl-CoA acyltransferase, lipid particle
   oleoyl-CoA [lipid particle] + 1-acylglycerophosphoethanolamine (16:0) [lipid particle] + 0.000920416 YMR313C [cytoplasm] -> CoA [lipid particle] + phosphatidylethanolamine (1-16:0, 2-18:1) [lipid particle]
   Genes: TGL3 [YMR313C]

912. phosphatidylethanolamine (1-16:0, 2-18:1) transport, ER membrane-lipid particle
   phosphatidylethanolamine (1-16:0, 2-18:1) [endoplasmic reticulum membrane] <-> phosphatidylethanolamine (1-16:0, 2-18:1) [lipid particle]

913. PE (1-16:1, 2-18:1) diacylglycerol (1-18:0, 2-16:1) acyltransferase, ER membrane
   diglyceride (1-18:0, 2-16:1) [endoplasmic reticulum membrane] + phosphatidylethanolamine (1-16:1, 2-18:1) [endoplasmic reticulum membrane] + 1.73275e-05 YNR008W [cytoplasm] -> triglyceride (1-18:0, 2-16:1, 3-18:1) [endoplasmic reticulum membrane] + 1-acylglycerophosphoethanolamine (16:1) [endoplasmic reticulum membrane]
   Genes: LRO1 [YNR008W]

914. PE (1-18:0, 2-18:1) diacylglycerol (1-18:0, 2-16:1) acyltransferase, ER membrane
   diglyceride (1-18:0, 2-16:1) [endoplasmic reticulum membrane] + phosphatidylethanolamine (1-18:0, 2-18:1) [endoplasmic reticulum membrane] + 3.88374e-05 YNR008W [cytoplasm] -> triglyceride (1-18:0, 2-16:1, 3-18:1) [endoplasmic reticulum membrane] + 1-acylglycerophosphoethanolamine (18:0) [endoplasmic reticulum membrane]
   Genes: LRO1 [YNR008W]

915. PE (1-18:1, 2-18:1) diacylglycerol (1-18:0, 2-16:1) acyltransferase, ER membrane
   diglyceride (1-18:0, 2-16:1) [endoplasmic reticulum membrane] + phosphatidylethanolamine (1-18:1, 2-18:1) [endoplasmic reticulum membrane] + 5.77503e-05 YNR008W [cytoplasm] -> triglyceride (1-18:0, 2-16:1, 3-18:1) [endoplasmic reticulum membrane] + 1-acylglycerophosphoethanolamine (18:1) [endoplasmic reticulum membrane]
   Genes: LRO1 [YNR008W]

916. PC (1-18:1, 2-16:1) diacylglycerol (1-18:0, 2-16:1) acyltransferase, ER membrane
   diglyceride (1-18:0, 2-16:1) [endoplasmic reticulum membrane] + phosphatidylcholine (1-18:1, 2-16:1) [endoplasmic reticulum membrane] + 8.1564e-05 YNR008W [cytoplasm] -> triglyceride (1-18:0, 2-16:1, 3-16:1) [endoplasmic reticulum membrane] + 1-acylglycerophosphocholine (18:1) [endoplasmic reticulum membrane]
   Genes: LRO1 [YNR008W]

917. PC (1-18:1, 2-18:1) diacylglycerol (1-18:1, 2-16:1) acyltransferase, ER membrane
   triglyceride (1-18:1, 2-16:1, 3-18:1) [endoplasmic reticulum membrane] + 1-acylglycerophosphocholine (18:1) [endoplasmic reticulum membrane] + 3.90837e-05 YNR008W [cytoplasm] -> diglyceride (1-18:1, 2-16:1) [endoplasmic reticulum membrane] + phosphatidylcholine (1-18:1, 2-18:1) [endoplasmic reticulum membrane]
   Genes: LRO1 [YNR008W]

918. cholinephosphotransferase (1-18:1, 2-16:1), ER membrane
   diglyceride (1-18:1, 2-16:1) [endoplasmic reticulum membrane] + CDP-choline [endoplasmic reticulum membrane] + 2.86682e-06 YHR123W [cytoplasm] -> H+ [endoplasmic reticulum membrane] + CMP [endoplasmic reticulum membrane] + phosphatidylcholine (1-18:1, 2-16:1) [endoplasmic reticulum membrane]
   Genes: EPT1 [YHR123W]

919. PC (1-18:1, 2-16:1) diacylglycerol (1-16:1, 2-16:1) acyltransferase, ER membrane
   diglyceride (1-16:1, 2-16:1) [endoplasmic reticulum membrane] + phosphatidylcholine (1-18:1, 2-16:1) [endoplasmic reticulum membrane] + 2.58855e-05 YNR008W [cytoplasm] -> triglyceride (1-16:1, 2-16:1, 3-16:1) [endoplasmic reticulum membrane] + 1-acylglycerophosphocholine (18:1) [endoplasmic reticulum membrane]
   Genes: LRO1 [YNR008W]

920. PC (1-18:1, 2-18:1) diacylglycerol (1-16:1, 2-18:1) acyltransferase, ER membrane
   triglyceride (1-16:1, 2-18:1, 3-18:1) [endoplasmic reticulum membrane] + 1-acylglycerophosphocholine (18:1) [endoplasmic reticulum membrane] + 4.92969e-05 YNR008W [cytoplasm] -> diglyceride (1-16:1, 2-18:1) [endoplasmic reticulum membrane] + phosphatidylcholine (1-18:1, 2-18:1) [endoplasmic reticulum membrane]
   Genes: LRO1 [YNR008W]

921. cholinephosphotransferase (1-16:1, 2-18:1), ER membrane
   diglyceride (1-16:1, 2-18:1) [endoplasmic reticulum membrane] + CDP-choline [endoplasmic reticulum membrane] + 4.33555e-06 YHR123W [cytoplasm] -> H+ [endoplasmic reticulum membrane] + CMP [endoplasmic reticulum membrane] + phosphatidylcholine (1-16:1, 2-18:1) [endoplasmic reticulum membrane]
   Genes: EPT1 [YHR123W]

922. PC (1-16:1, 2-18:1) diacylglycerol (1-16:1, 2-16:1) acyltransferase, ER membrane
   diglyceride (1-16:1, 2-16:1) [endoplasmic reticulum membrane] + phosphatidylcholine (1-16:1, 2-18:1) [endoplasmic reticulum membrane] + 9.73984e-06 YNR008W [cytoplasm] -> triglyceride (1-16:1, 2-16:1, 3-18:1) [endoplasmic reticulum membrane] + 1-acylglycerophosphocholine (16:1) [endoplasmic reticulum membrane]
   Genes: LRO1 [YNR008W]

923. PC (1-16:1, 2-18:1) diacylglycerol (1-18:1, 2-16:1) acyltransferase, ER membrane
   triglyceride (1-18:1, 2-16:1, 3-18:1) [endoplasmic reticulum membrane] + 1-acylglycerophosphocholine (16:1) [endoplasmic reticulum membrane] + 2.28217e-05 YNR008W [cytoplasm] -> diglyceride (1-18:1, 2-16:1) [endoplasmic reticulum membrane] + phosphatidylcholine (1-16:1, 2-18:1) [endoplasmic reticulum membrane]
   Genes: LRO1 [YNR008W]

924. cholinephosphotransferase (1-18:1, 2-16:1), ER membrane
   diglyceride (1-18:1, 2-16:1) [endoplasmic reticulum membrane] + CDP-choline [endoplasmic reticulum membrane] + 9.69162e-05 YNL130C [cytoplasm] -> H+ [endoplasmic reticulum membrane] + CMP [endoplasmic reticulum membrane] + phosphatidylcholine (1-18:1, 2-16:1) [endoplasmic reticulum membrane]
   Genes: CPT1 [YNL130C]

925. PC (1-18:1, 2-16:1) diacylglycerol (1-18:1, 2-16:1) acyltransferase, ER membrane
   diglyceride (1-18:1, 2-16:1) [endoplasmic reticulum membrane] + phosphatidylcholine (1-18:1, 2-16:1) [endoplasmic reticulum membrane] + 2.76595e-05 YNR008W [cytoplasm] -> triglyceride (1-18:1, 2-16:1, 3-16:1) [endoplasmic reticulum membrane] + 1-acylglycerophosphocholine (18:1) [endoplasmic reticulum membrane]
   Genes: LRO1 [YNR008W]

926. PC (1-18:1, 2-18:1) diacylglycerol (1-18:1, 2-18:1) acyltransferase, ER membrane
   triglyceride (1-18:1, 2-18:1, 3-18:1) [endoplasmic reticulum membrane] + 1-acylglycerophosphocholine (18:1) [endoplasmic reticulum membrane] + 0.000233977 YNR008W [cytoplasm] -> diglyceride (1-18:1, 2-18:1) [endoplasmic reticulum membrane] + phosphatidylcholine (1-18:1, 2-18:1) [endoplasmic reticulum membrane]
   Genes: LRO1 [YNR008W]

927. cholinephosphotransferase (1-18:1, 2-18:1), ER membrane
   diglyceride (1-18:1, 2-18:1) [endoplasmic reticulum membrane] + CDP-choline [endoplasmic reticulum membrane] + 5.84487e-06 YHR123W [cytoplasm] -> H+ [endoplasmic reticulum membrane] + CMP [endoplasmic reticulum membrane] + phosphatidylcholine (1-18:1, 2-18:1) [endoplasmic reticulum membrane]
   Genes: EPT1 [YHR123W]

928. PC (1-18:1, 2-18:1) diacylglycerol (1-16:1, 2-16:1) acyltransferase, ER membrane
   diglyceride (1-16:1, 2-16:1) [endoplasmic reticulum membrane] + phosphatidylcholine (1-18:1, 2-18:1) [endoplasmic reticulum membrane] + 8.79804e-06 YNR008W [cytoplasm] -> triglyceride (1-16:1, 2-16:1, 3-18:1) [endoplasmic reticulum membrane] + 1-acylglycerophosphocholine (18:1) [endoplasmic reticulum membrane]
   Genes: LRO1 [YNR008W]

929. 1-acylglycerophosphocholine (18:1) transport, ER membrane-lipid particle
   1-acylglycerophosphocholine (18:1) [endoplasmic reticulum membrane] <-> 1-acylglycerophosphocholine (18:1) [lipid particle]

930. PC (1-18:1, 2-18:1) diacylglycerol (1-18:0, 2-16:1) acyltransferase, ER membrane
   diglyceride (1-18:0, 2-16:1) [endoplasmic reticulum membrane] + phosphatidylcholine (1-18:1, 2-18:1) [endoplasmic reticulum membrane] + 0.000166295 YNR008W [cytoplasm] -> triglyceride (1-18:0, 2-16:1, 3-18:1) [endoplasmic reticulum membrane] + 1-acylglycerophosphocholine (18:1) [endoplasmic reticulum membrane]
   Genes: LRO1 [YNR008W]

931. PC (1-18:1, 2-18:1) diacylglycerol (1-18:1, 2-16:1) acyltransferase, ER membrane
   diglyceride (1-18:1, 2-16:1) [endoplasmic reticulum membrane] + phosphatidylcholine (1-18:1, 2-18:1) [endoplasmic reticulum membrane] + 0.000356316 YNR008W [cytoplasm] -> triglyceride (1-18:1, 2-16:1, 3-18:1) [endoplasmic reticulum membrane] + 1-acylglycerophosphocholine (18:1) [endoplasmic reticulum membrane]
   Genes: LRO1 [YNR008W]

932. PC (1-16:0, 2-18:1) diacylglycerol (1-18:1, 2-16:1) acyltransferase, ER membrane
   triglyceride (1-18:1, 2-16:1, 3-18:1) [endoplasmic reticulum membrane] + 1-acylglycerophosphocholine (16:0) [endoplasmic reticulum membrane] + 0.000316515 YNR008W [cytoplasm] -> diglyceride (1-18:1, 2-16:1) [endoplasmic reticulum membrane] + phosphatidylcholine (1-16:0, 2-18:1) [endoplasmic reticulum membrane]
   Genes: LRO1 [YNR008W]

933. PE (1-16:0, 2-16:1) diacylglycerol (1-18:1, 2-16:1) acyltransferase, ER membrane
   diglyceride (1-18:1, 2-16:1) [endoplasmic reticulum membrane] + phosphatidylethanolamine (1-16:0, 2-16:1) [endoplasmic reticulum membrane] + 2.21036e-05 YNR008W [cytoplasm] -> triglyceride (1-18:1, 2-16:1, 3-16:1) [endoplasmic reticulum membrane] + 1-acylglycerophosphoethanolamine (16:0) [endoplasmic reticulum membrane]
   Genes: LRO1 [YNR008W]

934. PE (1-16:1, 2-16:1) diacylglycerol (1-18:1, 2-16:1) acyltransferase, ER membrane
   diglyceride (1-18:1, 2-16:1) [endoplasmic reticulum membrane] + phosphatidylethanolamine (1-16:1, 2-16:1) [endoplasmic reticulum membrane] + 0.000274454 YNR008W [cytoplasm] -> triglyceride (1-18:1, 2-16:1, 3-16:1) [endoplasmic reticulum membrane] + 1-acylglycerophosphoethanolamine (16:1) [endoplasmic reticulum membrane]
   Genes: LRO1 [YNR008W]

935. PE (1-18:0, 2-16:1) diacylglycerol (1-18:1, 2-16:1) acyltransferase, ER membrane
   diglyceride (1-18:1, 2-16:1) [endoplasmic reticulum membrane] + phosphatidylethanolamine (1-18:0, 2-16:1) [endoplasmic reticulum membrane] + 5.54432e-05 YNR008W [cytoplasm] -> triglyceride (1-18:1, 2-16:1, 3-16:1) [endoplasmic reticulum membrane] + 1-acylglycerophosphoethanolamine (18:0) [endoplasmic reticulum membrane]
   Genes: LRO1 [YNR008W]

936. PE (1-18:1, 2-16:1) diacylglycerol (1-18:1, 2-16:1) acyltransferase, ER membrane
   diglyceride (1-18:1, 2-16:1) [endoplasmic reticulum membrane] + phosphatidylethanolamine (1-18:1, 2-16:1) [endoplasmic reticulum membrane] + 0.000126933 YNR008W [cytoplasm] -> triglyceride (1-18:1, 2-16:1, 3-16:1) [endoplasmic reticulum membrane] + 1-acylglycerophosphoethanolamine (18:1) [endoplasmic reticulum membrane]
   Genes: LRO1 [YNR008W]

937. PE (1-16:0, 2-18:1) diacylglycerol (1-18:1, 2-16:1) acyltransferase, ER membrane
   diglyceride (1-18:1, 2-16:1) [endoplasmic reticulum membrane] + phosphatidylethanolamine (1-16:0, 2-18:1) [endoplasmic reticulum membrane] + 5.35767e-05 YNR008W [cytoplasm] -> triglyceride (1-18:1, 2-16:1, 3-18:1) [endoplasmic reticulum membrane] + 1-acylglycerophosphoethanolamine (16:0) [endoplasmic reticulum membrane]
   Genes: LRO1 [YNR008W]

938. PC (1-18:0, 2-18:1) diacylglycerol (1-18:1, 2-16:1) acyltransferase, ER membrane
   triglyceride (1-18:1, 2-16:1, 3-18:1) [endoplasmic reticulum membrane] + 1-acylglycerophosphocholine (18:0) [endoplasmic reticulum membrane] + 8.26653e-05 YNR008W [cytoplasm] -> diglyceride (1-18:1, 2-16:1) [endoplasmic reticulum membrane] + phosphatidylcholine (1-18:0, 2-18:1) [endoplasmic reticulum membrane]
   Genes: LRO1 [YNR008W]

939. PE (1-16:1, 2-18:1) diacylglycerol (1-18:1, 2-16:1) acyltransferase, ER membrane
   diglyceride (1-18:1, 2-16:1) [endoplasmic reticulum membrane] + phosphatidylethanolamine (1-16:1, 2-18:1) [endoplasmic reticulum membrane] + 0.000199658 YNR008W [cytoplasm] -> triglyceride (1-18:1, 2-16:1, 3-18:1) [endoplasmic reticulum membrane] + 1-acylglycerophosphoethanolamine (16:1) [endoplasmic reticulum membrane]
   Genes: LRO1 [YNR008W]

940. triglyceride (1-18:1, 2-16:1, 3-18:1) [endoplasmic reticulum membrane] SLIME rxn
   triglyceride (1-18:1, 2-16:1, 3-18:1) [endoplasmic reticulum membrane] -> 0.254413 C16:1 chain [cytoplasm] + 0.564934 C18:1 chain [cytoplasm] + 0.857395 triglyceride backbone [endoplasmic reticulum membrane]

941. TAG (1-18:1, 2-16:1, 3-18:1) transport, ER membrane-lipid particle
   triglyceride (1-18:1, 2-16:1, 3-18:1) [endoplasmic reticulum membrane] <-> triglyceride (1-18:1, 2-16:1, 3-18:1) [lipid particle]

942. TAG lipase (1-18:1, 2-16:1, 3-18:1), lipid particle
   triglyceride (1-18:1, 2-16:1, 3-18:1) [lipid particle] + H2O [lipid particle] + 2.65162e-05 YBR204C [cytoplasm] -> oleate [lipid particle] + H+ [lipid particle] + diglyceride (1-18:1, 2-16:1) [lipid particle]
   Genes: LDH1 [YBR204C]

943. diacylglycerol acyltransferase (1-18:1, 2-16:1, 3-16:0), lipid particle
   palmitoyl-CoA [lipid particle] + diglyceride (1-18:1, 2-16:1) [lipid particle] + 1.28737e-05 YOR245C [cytoplasm] -> CoA [lipid particle] + triglyceride (1-18:1, 2-16:1, 3-16:0) [lipid particle]
   Genes: DGA1 [YOR245C]

944. diacylglycerol acyltransferase (1-18:1, 2-16:1, 3-16:1), lipid particle
   palmitoleoyl-CoA(4-) [lipid particle] + diglyceride (1-18:1, 2-16:1) [lipid particle] + 7.36034e-06 YOR245C [cytoplasm] -> CoA [lipid particle] + triglyceride (1-18:1, 2-16:1, 3-16:1) [lipid particle]
   Genes: DGA1 [YOR245C]

945. diacylglycerol acyltransferase (1-18:1, 2-16:1, 3-18:0), lipid particle
   stearoyl-CoA [lipid particle] + diglyceride (1-18:1, 2-16:1) [lipid particle] + 4.98747e-06 YOR245C [cytoplasm] -> CoA [lipid particle] + triglyceride (1-18:1, 2-16:1, 3-18:0) [lipid particle]
   Genes: DGA1 [YOR245C]

946. diacylglycerol acyltransferase (1-18:1, 2-16:1, 3-18:1), lipid particle
   oleoyl-CoA [lipid particle] + diglyceride (1-18:1, 2-16:1) [lipid particle] + 3.98244e-06 YOR245C [cytoplasm] -> CoA [lipid particle] + triglyceride (1-18:1, 2-16:1, 3-18:1) [lipid particle]
   Genes: DGA1 [YOR245C]

947. TAG lipase (1-18:1, 2-16:1, 3-18:1), lipid particle
   triglyceride (1-18:1, 2-16:1, 3-18:1) [lipid particle] + H2O [lipid particle] + 0.00020453 YKR089C [cytoplasm] -> oleate [lipid particle] + H+ [lipid particle] + diglyceride (1-18:1, 2-16:1) [lipid particle]
   Genes: TGL4 [YKR089C]

948. DAG lipase (1-18:1, 2-16:1), lipid particle
   diglyceride (1-18:1, 2-16:1) [lipid particle] + H2O [lipid particle] + 0.000552225 YMR313C [cytoplasm] -> palmitoleate [lipid particle] + H+ [lipid particle] + 1-monoglyceride (18:1) [lipid particle]
   Genes: TGL3 [YMR313C]

949. diglyceride (1-18:1, 2-16:1) transport, cytoplasm-lipid particle
   diglyceride (1-18:1, 2-16:1) [cytoplasm] <-> diglyceride (1-18:1, 2-16:1) [lipid particle]

950. TAG lipase (1-18:1, 2-16:1, 3-18:1), lipid particle
   triglyceride (1-18:1, 2-16:1, 3-18:1) [lipid particle] + H2O [lipid particle] + 0.000551024 YMR313C [cytoplasm] -> oleate [lipid particle] + H+ [lipid particle] + diglyceride (1-18:1, 2-16:1) [lipid particle]
   Genes: TGL3 [YMR313C]

951. TAG lipase (1-18:1, 2-16:1, 3-18:1), lipid particle
   triglyceride (1-18:1, 2-16:1, 3-18:1) [lipid particle] + H2O [lipid particle] + 1.16348e-05 YOR081C [cytoplasm] -> oleate [lipid particle] + H+ [lipid particle] + diglyceride (1-18:1, 2-16:1) [lipid particle]
   Genes: TGL5 [YOR081C]

952. PE (1-18:0, 2-18:1) diacylglycerol (1-18:1, 2-16:1) acyltransferase, ER membrane
   diglyceride (1-18:1, 2-16:1) [endoplasmic reticulum membrane] + phosphatidylethanolamine (1-18:0, 2-18:1) [endoplasmic reticulum membrane] + 5.14101e-05 YNR008W [cytoplasm] -> triglyceride (1-18:1, 2-16:1, 3-18:1) [endoplasmic reticulum membrane] + 1-acylglycerophosphoethanolamine (18:0) [endoplasmic reticulum membrane]
   Genes: LRO1 [YNR008W]

953. PE (1-18:1, 2-18:1) diacylglycerol (1-18:1, 2-16:1) acyltransferase, ER membrane
   diglyceride (1-18:1, 2-16:1) [endoplasmic reticulum membrane] + phosphatidylethanolamine (1-18:1, 2-18:1) [endoplasmic reticulum membrane] + 0.000177021 YNR008W [cytoplasm] -> triglyceride (1-18:1, 2-16:1, 3-18:1) [endoplasmic reticulum membrane] + 1-acylglycerophosphoethanolamine (18:1) [endoplasmic reticulum membrane]
   Genes: LRO1 [YNR008W]

954. PC (1-16:0, 2-16:1) diacylglycerol (1-18:1, 2-16:1) acyltransferase, ER membrane
   diglyceride (1-18:1, 2-16:1) [endoplasmic reticulum membrane] + phosphatidylcholine (1-16:0, 2-16:1) [endoplasmic reticulum membrane] + 9.79517e-05 YNR008W [cytoplasm] -> triglyceride (1-18:1, 2-16:1, 3-16:1) [endoplasmic reticulum membrane] + 1-acylglycerophosphocholine (16:0) [endoplasmic reticulum membrane]
   Genes: LRO1 [YNR008W]

955. PC (1-16:0, 2-18:1) diacylglycerol (1-16:1, 2-18:1) acyltransferase, ER membrane
   triglyceride (1-16:1, 2-18:1, 3-18:1) [endoplasmic reticulum membrane] + 1-acylglycerophosphocholine (16:0) [endoplasmic reticulum membrane] + 0.000154419 YNR008W [cytoplasm] -> diglyceride (1-16:1, 2-18:1) [endoplasmic reticulum membrane] + phosphatidylcholine (1-16:0, 2-18:1) [endoplasmic reticulum membrane]
   Genes: LRO1 [YNR008W]

956. cholinephosphotransferase (1-16:1, 2-18:1), ER membrane
   diglyceride (1-16:1, 2-18:1) [endoplasmic reticulum membrane] + CDP-choline [endoplasmic reticulum membrane] + 4.90952e-05 YNL130C [cytoplasm] -> H+ [endoplasmic reticulum membrane] + CMP [endoplasmic reticulum membrane] + phosphatidylcholine (1-16:1, 2-18:1) [endoplasmic reticulum membrane]
   Genes: CPT1 [YNL130C]

957. PC (1-16:1, 2-18:1) diacylglycerol (1-18:0, 2-16:1) acyltransferase, ER membrane
   diglyceride (1-18:0, 2-16:1) [endoplasmic reticulum membrane] + phosphatidylcholine (1-16:1, 2-18:1) [endoplasmic reticulum membrane] + 7.52164e-05 YNR008W [cytoplasm] -> triglyceride (1-18:0, 2-16:1, 3-18:1) [endoplasmic reticulum membrane] + 1-acylglycerophosphocholine (16:1) [endoplasmic reticulum membrane]
   Genes: LRO1 [YNR008W]

958. PC (1-16:1, 2-18:1) diacylglycerol (1-16:1, 2-18:1) acyltransferase, ER membrane
   triglyceride (1-16:1, 2-18:1, 3-18:1) [endoplasmic reticulum membrane] + 1-acylglycerophosphocholine (16:1) [endoplasmic reticulum membrane] + 0.000102801 YNR008W [cytoplasm] -> diglyceride (1-16:1, 2-18:1) [endoplasmic reticulum membrane] + phosphatidylcholine (1-16:1, 2-18:1) [endoplasmic reticulum membrane]
   Genes: LRO1 [YNR008W]

959. PE (1-16:0, 2-16:1) diacylglycerol (1-16:1, 2-18:1) acyltransferase, ER membrane
   diglyceride (1-16:1, 2-18:1) [endoplasmic reticulum membrane] + phosphatidylethanolamine (1-16:0, 2-16:1) [endoplasmic reticulum membrane] + 0.000263829 YNR008W [cytoplasm] -> triglyceride (1-16:1, 2-18:1, 3-16:1) [endoplasmic reticulum membrane] + 1-acylglycerophosphoethanolamine (16:0) [endoplasmic reticulum membrane]
   Genes: LRO1 [YNR008W]

960. PE (1-16:1, 2-16:1) diacylglycerol (1-16:1, 2-18:1) acyltransferase, ER membrane
   diglyceride (1-16:1, 2-18:1) [endoplasmic reticulum membrane] + phosphatidylethanolamine (1-16:1, 2-16:1) [endoplasmic reticulum membrane] + 1.92355e-05 YNR008W [cytoplasm] -> triglyceride (1-16:1, 2-18:1, 3-16:1) [endoplasmic reticulum membrane] + 1-acylglycerophosphoethanolamine (16:1) [endoplasmic reticulum membrane]
   Genes: LRO1 [YNR008W]

961. PE (1-18:0, 2-16:1) diacylglycerol (1-16:1, 2-18:1) acyltransferase, ER membrane
   diglyceride (1-16:1, 2-18:1) [endoplasmic reticulum membrane] + phosphatidylethanolamine (1-18:0, 2-16:1) [endoplasmic reticulum membrane] + 2.29083e-06 YNR008W [cytoplasm] -> triglyceride (1-16:1, 2-18:1, 3-16:1) [endoplasmic reticulum membrane] + 1-acylglycerophosphoethanolamine (18:0) [endoplasmic reticulum membrane]
   Genes: LRO1 [YNR008W]

962. PE (1-18:1, 2-16:1) diacylglycerol (1-16:1, 2-18:1) acyltransferase, ER membrane
   diglyceride (1-16:1, 2-18:1) [endoplasmic reticulum membrane] + phosphatidylethanolamine (1-18:1, 2-16:1) [endoplasmic reticulum membrane] + 0.000104958 YNR008W [cytoplasm] -> triglyceride (1-16:1, 2-18:1, 3-16:1) [endoplasmic reticulum membrane] + 1-acylglycerophosphoethanolamine (18:1) [endoplasmic reticulum membrane]
   Genes: LRO1 [YNR008W]

963. PE (1-16:0, 2-18:1) diacylglycerol (1-16:1, 2-18:1) acyltransferase, ER membrane
   diglyceride (1-16:1, 2-18:1) [endoplasmic reticulum membrane] + phosphatidylethanolamine (1-16:0, 2-18:1) [endoplasmic reticulum membrane] + 0.000122024 YNR008W [cytoplasm] -> triglyceride (1-16:1, 2-18:1, 3-18:1) [endoplasmic reticulum membrane] + 1-acylglycerophosphoethanolamine (16:0) [endoplasmic reticulum membrane]
   Genes: LRO1 [YNR008W]

964. PC (1-18:0, 2-18:1) diacylglycerol (1-16:1, 2-18:1) acyltransferase, ER membrane
   triglyceride (1-16:1, 2-18:1, 3-18:1) [endoplasmic reticulum membrane] + 1-acylglycerophosphocholine (18:0) [endoplasmic reticulum membrane] + 0.000172198 YNR008W [cytoplasm] -> diglyceride (1-16:1, 2-18:1) [endoplasmic reticulum membrane] + phosphatidylcholine (1-18:0, 2-18:1) [endoplasmic reticulum membrane]
   Genes: LRO1 [YNR008W]

965. PE (1-16:1, 2-18:1) diacylglycerol (1-16:1, 2-18:1) acyltransferase, ER membrane
   diglyceride (1-16:1, 2-18:1) [endoplasmic reticulum membrane] + phosphatidylethanolamine (1-16:1, 2-18:1) [endoplasmic reticulum membrane] + 1.79023e-05 YNR008W [cytoplasm] -> triglyceride (1-16:1, 2-18:1, 3-18:1) [endoplasmic reticulum membrane] + 1-acylglycerophosphoethanolamine (16:1) [endoplasmic reticulum membrane]
   Genes: LRO1 [YNR008W]

966. triglyceride (1-16:1, 2-18:1, 3-18:1) [endoplasmic reticulum membrane] SLIME rxn
   triglyceride (1-16:1, 2-18:1, 3-18:1) [endoplasmic reticulum membrane] -> 0.254413 C16:1 chain [cytoplasm] + 0.564934 C18:1 chain [cytoplasm] + 0.857395 triglyceride backbone [endoplasmic reticulum membrane]

967. TAG (1-16:1, 2-18:1, 3-18:1) transport, ER membrane-lipid particle
   triglyceride (1-16:1, 2-18:1, 3-18:1) [endoplasmic reticulum membrane] <-> triglyceride (1-16:1, 2-18:1, 3-18:1) [lipid particle]

968. TAG lipase (1-16:1, 2-18:1, 3-18:1), lipid particle
   triglyceride (1-16:1, 2-18:1, 3-18:1) [lipid particle] + H2O [lipid particle] + 2.20401e-05 YBR204C [cytoplasm] -> oleate [lipid particle] + H+ [lipid particle] + diglyceride (1-16:1, 2-18:1) [lipid particle]
   Genes: LDH1 [YBR204C]

969. diacylglycerol acyltransferase (1-16:1, 2-18:1, 3-16:0), lipid particle
   palmitoyl-CoA [lipid particle] + diglyceride (1-16:1, 2-18:1) [lipid particle] + 9.20673e-06 YOR245C [cytoplasm] -> CoA [lipid particle] + triglyceride (1-16:1, 2-18:1, 3-16:0) [lipid particle]
   Genes: DGA1 [YOR245C]

970. diacylglycerol acyltransferase (1-16:1, 2-18:1, 3-16:1), lipid particle
   palmitoleoyl-CoA(4-) [lipid particle] + diglyceride (1-16:1, 2-18:1) [lipid particle] + 6.31259e-06 YOR245C [cytoplasm] -> CoA [lipid particle] + triglyceride (1-16:1, 2-18:1, 3-16:1) [lipid particle]
   Genes: DGA1 [YOR245C]

971. diacylglycerol acyltransferase (1-16:1, 2-18:1, 3-18:0), lipid particle
   stearoyl-CoA [lipid particle] + diglyceride (1-16:1, 2-18:1) [lipid particle] + 1.29676e-06 YOR245C [cytoplasm] -> CoA [lipid particle] + triglyceride (1-16:1, 2-18:1, 3-18:0) [lipid particle]
   Genes: DGA1 [YOR245C]

972. diacylglycerol acyltransferase (1-16:1, 2-18:1, 3-18:1), lipid particle
   oleoyl-CoA [lipid particle] + diglyceride (1-16:1, 2-18:1) [lipid particle] + 1.12028e-05 YOR245C [cytoplasm] -> CoA [lipid particle] + triglyceride (1-16:1, 2-18:1, 3-18:1) [lipid particle]
   Genes: DGA1 [YOR245C]

973. TAG lipase (1-16:1, 2-18:1, 3-18:1), lipid particle
   triglyceride (1-16:1, 2-18:1, 3-18:1) [lipid particle] + H2O [lipid particle] + 0.000136482 YKR089C [cytoplasm] -> oleate [lipid particle] + H+ [lipid particle] + diglyceride (1-16:1, 2-18:1) [lipid particle]
   Genes: TGL4 [YKR089C]

974. DAG lipase (1-16:1, 2-18:1), lipid particle
   diglyceride (1-16:1, 2-18:1) [lipid particle] + H2O [lipid particle] + 0.00045131 YMR313C [cytoplasm] -> oleate [lipid particle] + H+ [lipid particle] + 1-monoglyceride (16:1) [lipid particle]
   Genes: TGL3 [YMR313C]

975. diglyceride (1-16:1, 2-18:1) transport, cytoplasm-lipid particle
   diglyceride (1-16:1, 2-18:1) [cytoplasm] <-> diglyceride (1-16:1, 2-18:1) [lipid particle]

976. TAG lipase (1-16:1, 2-18:1, 3-18:1), lipid particle
   triglyceride (1-16:1, 2-18:1, 3-18:1) [lipid particle] + H2O [lipid particle] + 0.000587668 YMR313C [cytoplasm] -> oleate [lipid particle] + H+ [lipid particle] + diglyceride (1-16:1, 2-18:1) [lipid particle]
   Genes: TGL3 [YMR313C]

977. TAG lipase (1-16:1, 2-18:1, 3-18:1), lipid particle
   triglyceride (1-16:1, 2-18:1, 3-18:1) [lipid particle] + H2O [lipid particle] + 2.34919e-05 YOR081C [cytoplasm] -> oleate [lipid particle] + H+ [lipid particle] + diglyceride (1-16:1, 2-18:1) [lipid particle]
   Genes: TGL5 [YOR081C]